Glycolysis / Gluconeogenesis in an organism or community that the file does not name
Subsystem of B_animalis_subsp_lactis_BL_04 (behzadk/ParaGEM), a genome-scale metabolic model of an organism or community that the file does not name. It holds 20 reactions and 24 genes.
The model file names no subsystems; reactions are grouped by the subsystem or pathway that their identifiers have in BiGG, VMH, KEGG or MetaCyc, so a group may be only a fragment of its pathway.

1. Alcohol dehydrogenase (ethanol, NADP), EC 1.1.1.1, 1.1.1.184, 1.1.1.2
   Ethanol + NADP+ ⇌ Acetaldehyde + H+ + NADPH  (cytosol)
   Genes: ACS45519_1

2. Enolase, EC 4.2.1.11
   D-Glycerate 2-phosphate ⇌ H2O + Phosphoenolpyruvate  (cytosol)
   Genes: ACS46375_1

3. Pyruvate kinase, EC 2.7.1.40
   ADP + H+ + Phosphoenolpyruvate → ATP + Pyruvate  (cytosol)
   Genes: ACS46343_1

4. L-lactate dehydrogenase, EC 1.1.1.27
   L-Lactate + NAD+ ⇌ H+ + NADH + Pyruvate  (cytosol)
   Genes: ACS46570_1

5. Phosphoglycerate mutase, EC 5.4.2.12
   D-Glycerate 2-phosphate ⇌ 3-Phospho-D-glycerate  (cytosol)
   Genes: ACS45511_1 or ACS45826_1 or ACS46118_1 or ACS46121_1 or ACS46303_1

6. Phosphoglycerate kinase, EC 2.7.2.3
   3-Phospho-D-glycerate + ATP ⇌ 3-Phospho-D-glyceroyl phosphate + ADP  (cytosol)
   Genes: ACS46213_1

7. Glyceraldehyde-3-phosphate dehydrogenase, EC 1.2.1.59
   Glyceraldehyde 3-phosphate + NAD+ + Phosphate ⇌ 3-Phospho-D-glyceroyl phosphate + H+ + NADH  (cytosol)
   Genes: ACS46518_1

8. Fructose-bisphosphate aldolase, EC 4.1.2.13
   D-Fructose 1,6-bisphosphate ⇌ Dihydroxyacetone phosphate + Glyceraldehyde 3-phosphate  (cytosol)
   Genes: ACS45522_1

9. Triose-phosphate isomerase, EC 5.3.1.1
   Dihydroxyacetone phosphate ⇌ Glyceraldehyde 3-phosphate  (cytosol)
   Genes: ACS46212_1 or ACS46213_1

10. Fructose-bisphosphatase, EC 3.1.3.11
   D-Fructose 1,6-bisphosphate + H2O → D-Fructose 6-phosphate + Phosphate  (cytosol)
   Genes: ACS46012_1

11. Phosphofructokinase (ppi-dependent, EC 2.7.1.90
   D-Fructose 6-phosphate + Diphosphate → D-Fructose 1,6-bisphosphate + H+ + Phosphate  (cytosol)

12. Glucose-6-phosphate isomerase, EC 5.3.1.9
   D-Glucose 6-phosphate ⇌ D-Fructose 6-phosphate  (cytosol)
   Genes: ACS45682_1

13. Glucose-6-phosphate phosphatase, EC 3.1.3.9
   D-Glucose 6-phosphate + H2O → D-Glucose + Phosphate  (cytosol)
   Genes: ACS45905_1 or ACS46210_1

14. Hexokinase (D-glucose:ATP), EC 2.7.1.2
   ATP + D-Glucose → ADP + D-Glucose 6-phosphate + H+  (cytosol)
   Genes: ACS45897_1 or ACS46532_1 or ACS46935_1

15. 1,4-alpha-glucan branching enzyme (glycogen -> bglycogen), EC 2.4.1.18
   Glycogen → Branching glycogen  (cytosol)
   Genes: ACS46354_1

16. Glycogen phosphorylase, EC 2.4.1.1
   Branching glycogen + Phosphate → D-Glucose 1-phosphate  (cytosol)
   Genes: ACS45472_1

17. Glucose-1-phosphate adenylyltransferase, EC 2.7.7.27
   ATP + D-Glucose 1-phosphate + H+ → ADPglucose + Diphosphate  (cytosol)
   Genes: ACS46274_1

18. Glycogen synthase (ADPGlc), EC 2.4.1.21
   ADPglucose → ADP + Glycogen + H+  (cytosol)

19. Glycogen phosphorylase
   Glycogen + Phosphate → D-Glucose 1-phosphate  (cytosol)
   Genes: ACS45472_1 or ACS46354_1

20. Glycogen debranching enzyme (bglycogen -> glycogen), EC 2.4.1.18
   Branching glycogen → Glycogen  (cytosol)
   Genes: ACS46337_1